# Cardiolipin Biosynthesis CL(a-13:0/18:2(9Z,11Z)/i-15:0/i-18:0)[rac] (SMP0588065)

Organism: Rattus norvegicus
Category: Metabolite Pathway / Metabolic
Propagated by homology from SMP0352712

## Summary
Cardiolipin (CL) is an important component of the inner mitochondrial membrane where it constitutes about 20% of the total lipid composition. It is essential for the optimal function of numerous enzymes that are involved in mitochondrial energy metabolism (Wikipedia). Cardiolipin biosynthesis occurs mainly in the mitochondria, but there also exists an alternative synthesis route for CDP-diacylglycerol that takes place in the endoplasmic reticulum. This second route may supplement this pathway. All membrane-localized enzymes are coloured dark green in the image. First, dihydroxyacetone phosphate (or glycerone phosphate) from glycolysis is used by the cytosolic enzyme glycerol-3-phosphate dehydrogenase [NAD(+)] to synthesize sn-glycerol 3-phosphate. Second, the mitochondrial outer membrane enzyme glycerol-3-phosphate acyltransferase esterifies an acyl-group to the sn-1 position of sn-glycerol 3-phosphate to form 1-acyl-sn-glycerol 3-phosphate (lysophosphatidic acid or LPA). Third, the enzyme 1-acyl-sn-glycerol-3-phosphate acyltransferase converts LPA into phosphatidic acid (PA or 1,2-diacyl-sn-glycerol 3-phosphate) by esterifying an acyl-group to the sn-2 position of the glycerol backbone. PA is then transferred to the inner mitochondrial membrane to continue cardiolipin synthesis. Fourth, magnesium-dependent phosphatidate cytidylyltransferase catalyzes the conversion of PA into CDP-diacylglycerol. Fifth, CDP-diacylglycerol--glycerol-3-phosphate 3-phosphatidyltransferase synthesizes phosphatidylglycerophosphate (PGP). Sixth, phosphatidylglycerophosphatase and protein-tyrosine phosphatase dephosphorylates PGP to form phosphatidylglycerol (PG). Last, cardiolipin synthase catalyzes the synthesis of cardiolipin by transferring a phosphatidyl group from a second CDP-diacylglycerol to PG. It requires a divalent metal cation cofactor.

## Reactions among these elements
1. Dihydroxyacetone phosphate + NADH => Glycerol 3-phosphate + NAD; catalysed by Glycerol-3-phosphate dehydrogenase [NAD(+)], cytoplasmic
2. Anteisotridecanoyl-CoA + Glycerol 3-phosphate => Coenzyme A + LysoPA(a-13:0/0:0); catalysed by Glycerol-3-phosphate acyltransferase
3. LysoPA(a-13:0/0:0) + (9Z,11Z)-Octadecadienoyl-CoA => PA(a-13:0/18:2(9Z,11Z)) + Coenzyme A; catalysed by 1-Acyl-sn-glycerol-3-phosphate acyltransferase epsilon
4. Cytidine triphosphate + PA(a-13:0/18:2(9Z,11Z)) => Pyrophosphate + CDP-DG(a-13:0/18:2(9Z,11Z)); catalysed by Phosphatidate cytidylyltransferase 2
5. CDP-DG(a-13:0/18:2(9Z,11Z)) + Glycerol 3-phosphate => PGP(a-13:0/18:2(9Z,11Z)) + Cytidine monophosphate; catalysed by CDP-diacylglycerol--glycerol-3-phosphate 3-phosphatidyltransferase, mitochondrial

## Proteins
Glycerol-3-phosphate dehydrogenase [NAD(+)], cytoplasmic (Gpd1, Q5I0F4); Phosphatidate cytidylyltransferase 2 (Cds2, Q91XU8); Phosphatidylglycerophosphatase and protein-tyrosine phosphatase 1 (Ptpmt1, P0C089); Glycerol-3-phosphate acyltransferase; 1-Acyl-sn-glycerol-3-phosphate acyltransferase epsilon; CDP-diacylglycerol--glycerol-3-phosphate 3-phosphatidyltransferase, mitochondrial; Cardiolipin synthase

## Genes in the diagram
Gpd1l, Gpat2, Agpat3, Pgs1, Crls1

## Metabolites
(9Z,11Z)-Octadecadienoyl-CoA; Anteisotridecanoyl-CoA; CDP-DG(a-13:0/18:2(9Z,11Z)); CDP-DG(i-15:0/i-18:0); Coenzyme A; Cytidine monophosphate; Cytidine triphosphate; Dihydroxyacetone phosphate; Glycerol 3-phosphate; Hydrogen Ion; LysoPA(a-13:0/0:0); NAD; NADH; PA(a-13:0/18:2(9Z,11Z)); PG(16:0/16:0); PGP(a-13:0/18:2(9Z,11Z)); Phosphate; Pyrophosphate; Water

## References
PMID 15057822, PMID 22673903, PMID 15489334, PMID 15632090